Cardiolipin Biosynthesis CL(i-14:0/17:0/19:0/19:0) (SMP0237433, PW239179)

Organism: Homo sapiens
Category: Metabolite Pathway / Metabolic

Summary
Cardiolipin (CL) is an important component of the inner mitochondrial membrane where it constitutes about 20% of the total lipid composition. It is essential for the optimal function of numerous enzymes that are involved in mitochondrial energy metabolism (Wikipedia). Cardiolipin biosynthesis occurs mainly in the mitochondria, but there also exists an alternative synthesis route for CDP-diacylglycerol that takes place in the endoplasmic reticulum. This second route may supplement this pathway. All membrane-localized enzymes are coloured dark green in the image. First, dihydroxyacetone phosphate (or glycerone phosphate) from glycolysis is used by the cytosolic enzyme glycerol-3-phosphate dehydrogenase [NAD(+)] to synthesize sn-glycerol 3-phosphate. Second, the mitochondrial outer membrane enzyme glycerol-3-phosphate acyltransferase esterifies an acyl-group to the sn-1 position of sn-glycerol 3-phosphate to form 1-acyl-sn-glycerol 3-phosphate (lysophosphatidic acid or LPA). Third, the enzyme 1-acyl-sn-glycerol-3-phosphate acyltransferase converts LPA into phosphatidic acid (PA or 1,2-diacyl-sn-glycerol 3-phosphate) by esterifying an acyl-group to the sn-2 position of the glycerol backbone. PA is then transferred to the inner mitochondrial membrane to continue cardiolipin synthesis. Fourth, magnesium-dependent phosphatidate cytidylyltransferase catalyzes the conversion of PA into CDP-diacylglycerol. Fifth, CDP-diacylglycerol--glycerol-3-phosphate 3-phosphatidyltransferase synthesizes phosphatidylglycerophosphate (PGP). Sixth, phosphatidylglycerophosphatase and protein-tyrosine phosphatase dephosphorylates PGP to form phosphatidylglycerol (PG). Last, cardiolipin synthase catalyzes the synthesis of cardiolipin by transferring a phosphatidyl group from a second CDP-diacylglycerol to PG. It requires a divalent metal cation cofactor.

Reactions among these elements
1. Dihydroxyacetone phosphate + NADH => Glycerol 3-phosphate + NAD; catalysed by Glycerol-3-phosphate dehydrogenase [NAD(+)], cytoplasmic (GPD1)
2. Isotetradecanoyl-CoA + Glycerol 3-phosphate => Coenzyme A + LysoPA(i-14:0/0:0); catalysed by Glycerol-3-phosphate acyltransferase (GPAM)

Proteins
Glycerol-3-phosphate dehydrogenase [NAD(+)], cytoplasmic (GPD1, P21695); 1-Acyl-sn-glycerol-3-phosphate acyltransferase epsilon (AGPAT5, Q9NUQ2); Phosphatidate cytidylyltransferase 2 (CDS2, O95674); CDP-diacylglycerol--glycerol-3-phosphate 3-phosphatidyltransferase, mitochondrial (PGS1, Q32NB8); Phosphatidylglycerophosphatase and protein-tyrosine phosphatase 1 (PTPMT1, Q8WUK0); Cardiolipin synthase (CRLS1, Q9UJA2); Glycerol-3-phosphate acyltransferase

Genes in the diagram
GPAM

Metabolites
CDP-DG(19:0/19:0); Coenzyme A; Cytidine monophosphate; Cytidine triphosphate; Dihydroxyacetone phosphate; Glycerol 3-phosphate; Heptadecanoyl-CoA; Hydrogen Ion; Isotetradecanoyl-CoA; LysoPA(i-14:0/0:0); NAD; NADH; PG(16:0/16:0); Phosphate; Pyrophosphate; Water

References
PMID 16678169, PMID 21173190, PMID 22409430, PMID 18238778, PMID 16460752, PMID 24549054, PMID 7772607, PMID 14702039, PMID 17974005